Path2Models BMID000000140698: Peptidoglycan biosynthesis
Organism: Blochmannia pennsylvanicus (strain BPEN)
14 reactions and 10 genes.
The model assigns no subsystems; reactions are grouped by the KEGG pathway of their KEGG reaction, so a group may be only a fragment of its pathway. Arrows are two-way because the pipeline did not curate directions.

1. UDP-N-acetylmuramoyl-L-alanyl-D-glutamyl-meso-2,6-diaminoheptanedioate:D-alanyl-D-alanine ligase(ADP-forming) (MNXR5251_i), EC 6.3.2.10, 6.3.2.15
   H(+) + UDP-N-acetylmuramoyl-L-alanyl-D-glutamyl-6-carboxy-L-lysyl-D-alanyl-D-alanine + ADP + phosphate ⇌ UDP-N-acetylmuramoyl-L-alanyl-D-gamma-glutamyl-meso-2,6-diaminoheptanedioate(4-) + ATP + D-alanyl-D-alanine  (intracellular)
   Genes: BPEN_142

2. UDP-N-acetylmuramoyl-L-alanyl-D-glutamyl-L-lysine:alanyl-D-alanine ligase (ADP-forming) (MNXR56012_i), EC 6.3.2.10
   H(+) + ADP + UDP-N-acetyl-alpha-D-muramoyl-L-alanyl-gamma-D-glutamyl-L-lysyl-D-alanyl-D-alanine + phosphate ⇌ ATP + D-alanyl-D-alanine + UDP-N-acetylmuramoyl-L-alanyl-D-gamma-glutamyl-L-lysine(3-)  (intracellular)
   Genes: BPEN_142

3. D-alanine:D-alanine ligase (ADP-forming) (MNXR614_i), EC 6.3.2.4
   H(+) + D-alanyl-D-alanine + ADP + phosphate ⇌ 2 D-alanine zwitterion + ATP  (intracellular)
   Genes: BPEN_490

4. UDP-N-acetylmuramoyl-L-alanyl-D-glutamate:(L)-meso-2,6-diaminoheptanedioate gamma-ligase (ADP-forming) (MNXR5186_i), EC 6.3.2.13
   H(+) + UDP-N-acetylmuramoyl-L-alanyl-D-gamma-glutamyl-meso-2,6-diaminoheptanedioate(4-) + ADP + phosphate ⇌ ATP + meso-2,6-diaminopimelic acid dizwitterion + UDP-N-acetylmuramoyl-L-alanyl-D-glutamate(4-)  (intracellular)
   Genes: BPEN_141

5. UDP-N-acetylmuramoyl-L-alanine:D-glutamate ligase(ADP-forming) (MNXR5205_i), EC 6.3.2.9
   H(+) + ADP + phosphate + UDP-N-acetylmuramoyl-L-alanyl-D-glutamate(4-) ⇌ UDP-N-acetylmuramoyl-L-alaninate(3-) + ATP + D-glutamate  (intracellular)
   Genes: BPEN_144

6. UDP-N-acetylmuramate:L-alanine ligase (ADP-forming) (MNXR55986_i), EC 6.3.2.8
   H(+) + UDP-N-acetylmuramoyl-L-alaninate(3-) + ADP + phosphate ⇌ ATP + L-alanine zwitterion + UDP-N-acetyl-alpha-D-muramate  (intracellular)
   Genes: BPEN_147

7. UDP-N-acetylmuramate:NADP+ oxidoreductase (MNXR56251_i), EC 1.1.1.158
   H(+) + NADH(2-) + UDP-N-acetyl-3-O-(1-carboxylatovinyl)-alpha-D-glucosamine ⇌ UDP-N-acetyl-alpha-D-muramate + NAD(+)  (intracellular)
   Genes: BPEN_189

8. UDP-N-acetylmuramate:NADP+ oxidoreductase (MNXR55988_i), EC 1.1.1.158
   H(+) + UDP-N-acetyl-3-O-(1-carboxylatovinyl)-alpha-D-glucosamine + NADPH ⇌ NADP(+) + UDP-N-acetyl-alpha-D-muramate  (intracellular)
   Genes: BPEN_189

9. undecaprenyl-diphosphate phosphohydrolase (MNXR56541_i), EC 3.6.1.27
   H2O + Undecaprenyl diphosphate ⇌ H(+) + ditrans,octacis-undecaprenyl phosphate + phosphate  (intracellular)
   Genes: BPEN_063

10. UDPMurAc(oyl-L-Ala-D-gamma-Glu-L-Lys-D-Ala-D-Ala):undecaprenyl-phosphate phospho-N-acetylmuramoyl-pentapeptide-transferase (MNXR59903_i), EC 2.7.8.13
   undecaprenyldiphosphonato-N-acetylmuramoyl-L-alanyl-D-gamma-glutamyl-L-lysyl-D-alanyl-D-alanine + UMP(2-) ⇌ UDP-N-acetyl-alpha-D-muramoyl-L-alanyl-gamma-D-glutamyl-L-lysyl-D-alanyl-D-alanine + ditrans,octacis-undecaprenyl phosphate  (intracellular)
   Genes: BPEN_143

11. UDP-N-acetylmuramoyl-L-alanyl-gamma-D-glutamyl-meso-2,6-diaminopimeloyl-D-alanyl-D-alanine:undecaprenyl-phosphate phospho-N-acetylmuramoyl-pentapeptide-transferase (MNXR36199_i), EC 2.7.8.13
   UDP-N-acetylmuramoyl-L-alanyl-D-glutamyl-6-carboxy-L-lysyl-D-alanyl-D-alanine + ditrans,octacis-undecaprenyl phosphate ⇌ N-acetylmuramoyl-L-alanyl-D-glutamyl-meso-2,6-diaminopimelyl-D-alanyl-D-alanine-diphosphoundecaprenol + UMP(2-)  (intracellular)
   Genes: BPEN_143

12. UDP-N-acetyl-D-glucosamine:undecaprenyl-diphospho-N-acetylmuramoyl-L-alanyl-gamma-D-glutamyl-meso-2,6-diaminopimeloyl-D-alanyl-D-alanine 4-beta-N-acetylglucosaminlytransferase (MNXR55985_i), EC 2.4.1.227
   H(+) + N-acetylmuramoyl-L-alanyl-D-glutamyl-meso-2,6-diaminopimelyl-D-alanyl-D-alanine-diphosphoundecaprenyl-N-acetylglucosamine + UDP ⇌ N-acetylmuramoyl-L-alanyl-D-glutamyl-meso-2,6-diaminopimelyl-D-alanyl-D-alanine-diphosphoundecaprenol + UDP-N-acetyl-alpha-D-glucosamine(2-)  (intracellular)
   Genes: BPEN_146

13. Phosphoenolpyruvate:UDP-N-acetyl-D-glucosamine 1-carboxyvinyl-transferase (MNXR55980_i), EC 2.5.1.7
   UDP-N-acetyl-alpha-D-glucosamine(2-) + phosphoenolpyruvate ⇌ UDP-N-acetyl-3-O-(1-carboxylatovinyl)-alpha-D-glucosamine + phosphate  (intracellular)
   Genes: BPEN_047

14. UDP-N-acetyl-D-glucosamine:N-acetyl-alpha-D-muramyl(oyl-L-Ala-gamma-D-Glu-L-Lys-D-Ala-D-Ala)-diphosphoundecaprenol 4-beta-N-acetylglucosaminlytransferase (MNXR55984_i), EC 2.4.1.227
   H(+) + undecaprenyldiphosphonato-N-acetyl-(N-acetylglucosaminyl)muramoyl-L-alanyl-gamma-D-glutamyl-L-lysyl-D-alanyl-D-alanine + UDP ⇌ undecaprenyldiphosphonato-N-acetylmuramoyl-L-alanyl-D-gamma-glutamyl-L-lysyl-D-alanyl-D-alanine + UDP-N-acetyl-alpha-D-glucosamine(2-)  (intracellular)
   Genes: BPEN_146

Genes: BPEN_142, BPEN_141, BPEN_147, BPEN_144, BPEN_047, BPEN_189, BPEN_063, BPEN_146, BPEN_143, BPEN_490